AGORA 1.03 Prevotella buccae ATCC 33574: NAD metabolism
Organism: Prevotella buccae ATCC 33574
20 reactions and 18 genes.

1. L-aspartate oxidase, EC 1.4.3.16, 1.4.3.2
   L-aspartate(1-) + H2O + O2 => Hydrogen peroxide + Ammonium + Oxaloacetate  (cytosol)
   Genes: g.3531.peg.2637

2. L-aspartate oxidase, EC 1.5.99
   L-aspartate(1-) + Fumarate => H+ + Iminoaspartate + Succinate  (cytosol)

3. quinolinate synthase, EC 2.5.1.72
   Dihydroxyacetone phosphate + Iminoaspartate => 2 H2O + phosphate + quinolinate(2-)  (cytosol)
   Genes: 873513.3.peg.76

4. Nicotinate-Nucleotide Diphosphorylase (Carboxylating), EC 2.4.2.19
   2 H+ + 5-Phospho-alpha-D-ribose 1-diphosphate + quinolinate(2-) => CO2 + Nicotinate D-ribonucleotide + Diphosphate  (cytosol)
   Genes: 873513.3.peg.1405

5. Nicotinate-Nucleotide Adenylyltransferase, EC 2.7.7.1, 2.7.7.18
   ATP + H+ + Nicotinate D-ribonucleotide => Deamino-NAD+ + Diphosphate  (cytosol)
   Genes: 873513.3.peg.2395

6. NAD synthase (nh3), EC 6.3.1.5, 6.3.5.1
   ATP + Deamino-NAD+ + Ammonium => AMP + H+ + NAD+ + Diphosphate  (cytosol)
   Genes: 873513.3.peg.1411

7. NAD Synthase (Glutamine-Hydrolysing), EC 6.3.5.1
   ATP + Deamino-NAD+ + L-glutamine + H2O => AMP + L-glutamate(1-) + H+ + NAD+ + Diphosphate  (cytosol)
   Genes: g.3531.peg.404

8. Nicotinate-nucleotide dimethylbenzimidazole phosphoribosyltransferase, EC 2.4.2.21
   5,6-Dimethylbenzimidazole + Nicotinate D-ribonucleotide => N1-(5-Phospho-alpha-D-ribosyl)-5,6-dimethylbenzimidazole + H+ + Nicotinate  (cytosol)
   Genes: g.3531.peg.670

9. NAPRTase, EC 2.4.2.11
   H+ + Nicotinate + 5-Phospho-alpha-D-ribose 1-diphosphate => Nicotinate D-ribonucleotide + Diphosphate  (cytosol)
   Genes: g.3531.peg.775

10. Nicotinate D-Ribonucleotide Phosphohydrolase, EC 3.1.3.-, 3.1.3.5
   H2O + Nicotinate D-ribonucleotide => Nicotinate D-ribonucleoside + phosphate  (cytosol)
   Genes: g.3531.peg.829 or g.3531.peg.979 or g.3531.peg.640

11. nucleotide phosphatase, EC 2.4.2.1
   H+ + Nicotinate + alpha-D-Ribose 1-phosphate <=> Nicotinate D-ribonucleoside + phosphate  (cytosol)
   Genes: g.3531.peg.468 or g.3531.peg.831

12. L-aspartate oxidase, EC 1.4.3.16
   L-aspartate(1-) + O2 => Hydrogen peroxide + H+ + Iminoaspartate  (cytosol)
   Genes: g.3531.peg.2637

13. L-aspartate oxidase
   L-aspartate(1-) + FMN => Reduced FMN + H+ + Iminoaspartate  (cytosol)
   Genes: 873513.3.peg.801

14. NAD Kinase, EC 2.7.1.23
   ATP + NAD+ => ADP + H+ + NADP+  (cytosol)
   Genes: g.3531.peg.2122

15. NAD kinase (dTTP), EC 2.7.1.23
   dTTP + NAD+ => dTDP + H+ + NADP+  (cytosol)
   Genes: g.3531.peg.2122

16. NAD Nucleosidase, EC 3.2.2.5, 3.2.2.6, 3.5.1.-
   H2O + NAD+ => ADPribose + H+ + Nicotinamide  (cytosol)

17. nicotinamidase, EC 3.5.1.19
   H2O + Nicotinamide => Nicotinate + Ammonium  (cytosol)
   Genes: g.3531.peg.2018

18. Purine-Nucleoside Phosphorylase, EC 2.4.2, 2.4.2.1
   phosphate + N-Ribosylnicotinamide <=> H+ + Nicotinamide + alpha-D-Ribose 1-phosphate  (cytosol)
   Genes: g.3531.peg.831 or g.3531.peg.468

19. nicotinamide-nucleotide adenylyltransferase, EC 2.7.7.1, 2.7.7.18
   ATP + H+ + NMN => NAD+ + Diphosphate  (cytosol)
   Genes: g.3531.peg.1755

20. NMN phosphatase
   ADP + H+ + NMN => ATP + N-Ribosylnicotinamide  (cytosol)
   Genes: g.3531.peg.1652